glycerol-3-phosphate shuttle in Enterococcus faecalis
Subsystem of KB1 (AGStecher/OMM12-Resource), a genome-scale metabolic model of Enterococcus faecalis. It holds 8 reactions and 2 genes.

1. sn-Glycerol-3-phosphate:NAD+ 2-oxidoreductase (rxn00611_c0), EC 1.1.1.8
   H+ + NADH + Glycerone-phosphate => NAD + Glycerol-3-phosphate  (cytosol)
   Genes: QQR12355_1

2. glycerol-3-phosphate dehydrogenase (menaquinone 7) (rxn05739_c0), EC 1.1.5.3
   Glycerol-3-phosphate + Menaquinone 7 => Glycerone-phosphate + mql7  (cytosol)
   Genes: QQR12451_1

3. sn-glycerol 3-phosphate:ubiquinone-8 oxidoreductase (rxn08556_c0), EC 1.1.5.3
   Glycerol-3-phosphate + Ubiquinone-8 => Glycerone-phosphate + Ubiquinol-8  (cytosol)
   Genes: QQR12451_1

4. glycerol-3-phosphate dehydrogenase (menaquinone-8) (rxn08557_c0), EC 1.1.5.3
   Glycerol-3-phosphate + Menaquinone 8 => Glycerone-phosphate + Menaquinol 8  (cytosol)
   Genes: QQR12451_1

5. anaerobic glycerol-3-phosphate dehydrogenase (rxn08558_c0), EC 1.1.5.3
   Glycerol-3-phosphate + 2-Demethylmenaquinone 8 => Glycerone-phosphate + 2-Demethylmenaquinol 8  (cytosol)
   Genes: QQR12451_1

6. glycerol-3-phosphate dehydrogenase (methylmenaquinone 7) (rxn13709_c0), EC 1.1.5.3
   Glycerol-3-phosphate + methylmenaquinone 7 => Glycerone-phosphate + methymenaquinol 7  (cytosol)
   Genes: QQR12451_1

7. sn-glycerol 3-phosphate:ubiquinone oxidoreductase (rxn14017_c0), EC 1.1.5.3
   Glycerol-3-phosphate + Q => Glycerone-phosphate + QH2  (cytosol)
   Genes: QQR12451_1

8. sn-glycerol 3-phosphate:quinone oxidoreductase (rxn14229_c0), EC 1.1.5.3
   Glycerol-3-phosphate + Chinone => Glycerone-phosphate + Quinol  (cytosol)
   Genes: QQR12451_1